One subsystem of SRR9206468.asm1 (Gibbons-Lab/2021_microbiome_course_data), a genome-scale metabolic model of an organism or community that the file does not name: 8 reactions and 9 genes.
The model file names no subsystems; reactions are grouped by the subsystem or pathway that their identifiers have in BiGG, VMH, KEGG or MetaCyc, so a group may be only a fragment of its pathway.

reaction | equation | compartment | EC | gene rule | PMID
A6PAG | ATP + D-Galactose → ADP + D-Galactose 6-phosphate + H+ | cytosol | - | k141_14_21 | -
A6PAG2 | ATP + Beta D-Galactose → ADP + D-Galactose 6-phosphate + H+ | cytosol | - | k141_14_21 | -
CD6P | CTP + D-Fructose 6-phosphate → CDP + D-Fructose 1,6-bisphosphate + H+ | cytosol | - | k141_69_110 | -
D Fructose 1 phosphate D glyceraldehyde 3 phosphate lyase | D-Fructose 1-phosphate ⇌ Dihydroxyacetone phosphate + D-Glyceraldehyde | cytosol | 4.1.2.13 | k141_125_37 | -
ID6P | D-Fructose 6-phosphate + ITP → D-Fructose 1,6-bisphosphate + H+ + IDP | cytosol | - | k141_69_110 | -
Mannose 1 phosphate guanylyltransferase | GTP + H+ + D-Mannose 1-phosphate → GDP-D-mannose + Diphosphate | cytosol | 2.7.7.13 | k141_118_44 or k141_153_36 or k141_38_37 | -
D sorbitol dehydrogenase  D fructose producing | NAD+ + D-Sorbitol → D-Fructose + H+ + NADH | cytosol | 1.1.1.14, 1.1.1.15 | k141_111_11 or k141_80_38 or k141_95_8 | -
UTP:D-fructose-6-phosphate 1-phosphotransferase EC:2.7.1.11 | D-Fructose 6-phosphate + UTP → D-Fructose 1,6-bisphosphate + H+ + UDP | cytosol | - | k141_69_110 | -

Genes: k141_14_21, k141_69_110, k141_125_37, k141_118_44, k141_153_36, k141_38_37, k141_111_11, k141_80_38, k141_95_8

Subsystem: Fructose and mannose metabolism